Gut microbiome atlas model msp_0437c: Arachidonic acid metabolism
Organism: Actinomyces oris (metagenomic species pangenome msp_0437c)
4 reactions.
The model file names no subsystems; reactions are grouped by the subsystem or pathway that their identifiers have in BiGG, VMH, KEGG or MetaCyc, so a group may be only a fragment of its pathway.

1. 14,15-EET hydrolase, EC 3.3.2.10
   H2O + 14,15-EET → 14,15-DHET  (cytosol)

2. 11,12-EET hydrolase, EC 3.3.2.10
   H2O + 11,12-EET → 11,12-DHET  (cytosol)

3. 8,9-EET hydrolase, EC 3.3.2.10
   H2O + 8,9-EET → 8,9-DHET  (cytosol)

4. 5,6-EET hydrolase, EC 3.3.2.10
   H2O + 5,6-EET → 5,6-DHET  (cytosol)